AGORA2 Helicobacter pylori Hp P 4c: Purine catabolism
Organism: Helicobacter pylori Hp P 4c
10 reactions and 10 genes.
Reactions are grouped by the subsystem they have in other AGORA2 strains.

1. 5-Hydroxyisourate amidohydrolase (5HISAH)
   5-Hydroxyisourate + H2O ⇌ 5-Hydroxy-2-oxo-4-ureido-2,5-dihydro-1H-imidazole-5-carboxylate + H+  (cytoplasm)
   Genes: AYS34_RS02425 or AYS34_RS03865 or WP_000924904.1

2. Purine nucleoside:orthophosphate ribosyltransferase (PNSDOPRT)
   Nebularine + phosphate ⇌ Purine + alpha-D-Ribose 1-phosphate  (cytoplasm)
   Genes: WP_000187731.1 or WP_000725442.1

3. Purine-Nucleoside Phosphorylase (Guanosine) (PUNP3), EC 2.4.2.1, 2.4.2.15
   Guanosine + phosphate ⇌ Guanine + alpha-D-Ribose 1-phosphate  (cytoplasm)
   Genes: AYS34_RS07015 or WP_000187731.1 or WP_000725442.1 or WP_000404051.1
   Rhea 13236; KEGG R02147; MetaNetX MNXR103345

4. Purine-Nucleoside Phosphorylase (Deoxyguanosine) (PUNP4), EC 2.4.2.1, 2.4.2.4
   Deoxyguanosine + phosphate ⇌ 2-Deoxy-D-ribose 1-phosphate + Guanine  (cytoplasm)
   Genes: AYS34_RS07015 or WP_000725442.1 or WP_000187731.1
   Rhea 27741; KEGG R01969; MetaNetX MNXR103346

5. Purine-Nucleoside Phosphorylase (Deoxyadenosine) (PUNP2), EC 2.4.2.1
   2-deoxyadenosine + phosphate ⇌ 2-Deoxy-D-ribose 1-phosphate + Adenine  (cytoplasm)
   Genes: AYS34_RS07015 or WP_000187731.1 or WP_000725442.1
   Rhea 27745; KEGG R02557; MetaNetX MNXR103344

6. Purine-Nucleoside Phosphorylase (Deoxyinosine) (PUNP6), EC 2.4.2.1, 2.4.2.4
   Deoxyinosine + phosphate ⇌ 2-Deoxy-D-ribose 1-phosphate + Hypoxanthine  (cytoplasm)
   Genes: AYS34_RS07015 or WP_000725442.1 or WP_000187731.1
   Rhea 27753; KEGG R02748; MetaNetX MNXR103348

7. Purine-Nucleoside Phosphorylase (Inosine) (PUNP5), EC 2.4.2.1, 2.4.2.15
   Inosine + phosphate ⇌ Hypoxanthine + alpha-D-Ribose 1-phosphate  (cytoplasm)
   Genes: AYS34_RS07015 or WP_000725442.1 or WP_000187731.1 or WP_000404051.1
   Rhea 27649; KEGG R01863; MetaNetX MNXR103347

8. 5-Ureido-4-imidazole carboxylate hydrolase (UICH)
   5-Ureido-4-imidazole carboxylate + H2O + 2 H+ ⇌ 4-Amino-5-imidazolecarboxylic acid + CO2 + Ammonium  (cytoplasm)
   Genes: AYS34_RS01330 or WP_000827196.1

9. Ureidoglycine aminohydrolase (URDGLYAH), EC 3.5.3.26
   H2O + Ureidoglycine ⇌ Ammonium + (-)-Ureidoglycolate  (cytoplasm)
   Genes: WP_000827196.1 or AYS34_RS01330
   MetaNetX MNXR84385

10. Xanthine phosphoribosyltransferase, reversible (XPPTr), EC 2.4.2.22, 2.4.2.8
   Diphosphate + Xanthosine 5-phosphate ⇌ 5-Phospho-alpha-D-ribose 1-diphosphate + Xanthine  (cytoplasm)
   Genes: AYS34_RS04630
   MetaNetX MNXR70076

Genes: AYS34_RS02425, AYS34_RS03865, WP_000924904.1, WP_000187731.1, WP_000725442.1, AYS34_RS07015, WP_000404051.1, AYS34_RS01330, WP_000827196.1, AYS34_RS04630